Path2Models BMID000000141702: Carbon fixation pathways in prokaryotes
Organism: Neisseria gonorrhoeae (strain ATCC 700825 / FA 1090)
21 reactions and 42 genes.
The model assigns no subsystems; reactions are grouped by the KEGG pathway of their KEGG reaction, so a group may be only a fragment of its pathway. Arrows are two-way because the pipeline did not curate directions.

1. Succinate:CoA ligase (ADP-forming), EC 6.2.1.4, 6.2.1.5
   ADP + phosphate + succinyl-CoA(5-) <=> CoA + succinate(2-) + ATP  (intracellular)
   Genes: NGO0912 or NGO0913
   KEGG R00405

2. Succinate:(acceptor) oxidoreductase, EC 1.3.5.1, 1.3.99.1
   H(+) + succinate(2-) + FAD <=> H(+) + FADH2 + fumarate(2-)  (intracellular)
   Genes: NGO0920 or NGO0921 or NGO0922 or NGO0923
   KEGG R00408

3. (S)-malate hydro-lyase (fumarate-forming), EC 4.2.1.2
   H2O + fumarate(2-) <=> (S)-malate  (intracellular)
   Genes: NGO1029 or MetaCyc_GI2G_950_MONOMER
   KEGG R01082

4. succinyl-CoA:malate CoA-transferase, EC 2.8.3.-
   succinyl-CoA(5-) + (S)-malate <=> (S)-malyl-CoA + succinate(2-)  (intracellular)
   Genes: NGO0912 or NGO0913
   KEGG R00406

5. (S)-malate:NAD+ oxidoreductase, EC 1.1.1.299, 1.1.1.37, 1.1.1.38
   H(+) + NADH(2-) + oxaloacetate <=> NAD(+) + (S)-malate  (intracellular)
   KEGG R00342

6. 5-methyltetrahydrofolate:NAD+ oxidoreductase, EC 1.5.1.20
   H(+) + NADH(2-) + (6R)-5,10-methylenetetrahydrofolate <=> 5-methyltetrahydrofolate(2-) + NAD(+)  (intracellular)
   Genes: NGO0929 or MetaCyc_GI2G_867_MONOMER
   KEGG R07168

7. isocitrate hydro-lyase (cis-aconitate-forming), EC 4.2.1.3
   H2O + cis-aconitate(3-) <=> isocitrate(3-)  (intracellular)
   Genes: NGO1231
   KEGG R01900

8. Isocitrate:NADP+ oxidoreductase (decarboxylating), EC 1.1.1.42
   CO(2) + 2-oxoglutarate + NADPH <=> NADP(+) + isocitrate(3-)  (intracellular)
   Genes: NGO1082
   KEGG R00267

9. 5,10-methylenetetrahydrofolate:NADP+ oxidoreductase, EC 1.5.1.5
   (6R)-5,10-methylenetetrahydrofolate + NADP(+) <=> (6R)-5,10-methenyltetrahydrofolate + NADPH  (intracellular)
   Genes: NGO1999 or MetaCyc_GI2G_1897_MONOMER
   KEGG R01220

10. 5,10-Methenyltetrahydrofolate 5-hydrolase (decyclizing), EC 3.5.4.9, 6.3.4.3
   H2O + (6R)-5,10-methenyltetrahydrofolate <=> H(+) + 10-formyltetrahydrofolate(2-)  (intracellular)
   Genes: NGO1999 or MetaCyc_GI2G_1897_MONOMER
   KEGG R01655

11. Formate:tetrahydrofolate ligase (ADP-forming), EC 3.5.4.9, 6.3.4.3
   ATP + formate + (6S)-5,6,7,8-tetrahydrofolate <=> 10-formyltetrahydrofolate(2-) + ADP + phosphate  (intracellular)
   Genes: NGO0062 or NGO1224 or NGO1466 or MetaCyc_GI2G_55_MONOMER
   KEGG R00943

12. citrate hydro-lyase (cis-aconitate-forming), EC 4.2.1.3, 4.2.1.4
   H2O + cis-aconitate(3-) <=> citrate  (intracellular)
   Genes: NGO1231 or MetaCyc_GI2G_1142_MONOMER
   KEGG R01325

13. acetyl-CoA:oxaloacetate C-acetyltransferase [(pro-S)-carboxymethyl-forming, ADP-phosphorylating], EC 2.3.3.8, 4.1.3.6
   CoA + citrate + ATP <=> acetyl-CoA(4-) + oxaloacetate + ADP + phosphate  (intracellular)
   Genes: NGO0918
   KEGG R00352

14. acetyl-CoA:phosphate acetyltransferase, EC 2.3.1.8
   CoA + acetyl phosphate(2-) <=> acetyl-CoA(4-) + phosphate  (intracellular)
   Genes: NGO0214 or MetaCyc_GI2G_197_MONOMER
   KEGG R00230

15. Acetyl-CoA:carbon-dioxide ligase (ADP-forming), EC 6.4.1.2
   H(+) + malonyl-CoA(5-) + ADP + phosphate <=> acetyl-CoA(4-) + ATP + bicarbonate  (intracellular)
   Genes: NGO0044 or NGO0045 or NGO0249 or NGO0821
   KEGG R00742

16. pyruvate:ferredoxin 2-oxidoreductase (CoA-acetylating), EC 1.2.7.-, 1.2.7.1
   H(+) + CO(2) + reduced ferredoxin + acetyl-CoA(4-) <=> CoA + oxidized ferredoxin + pyruvate  (intracellular)
   Genes: NGO0562 or NGO0564 or NGO0565 or NGO0915 or NGO0925
   KEGG R01196

17. 2-oxoglutarate:ferredoxin oxidoreductase (decarboxylating), EC 1.2.7.3
   2 H(+) + CO(2) + 2 reduced ferredoxin + succinyl-CoA(5-) <=> CoA + 2 oxidized ferredoxin + 2-oxoglutarate  (intracellular)
   Genes: NGO0562 or NGO0915 or NGO0916 or NGO0917 or NGO0925
   KEGG R01197

18. ATP:pyruvate,water phosphotransferase, EC 2.7.9.2
   H2O + pyruvate + ATP <=> 2 H(+) + AMP + phosphoenolpyruvate + phosphate  (intracellular)
   Genes: NGO0200 or NGO1881 or MetaCyc_GI2G_183_MONOMER
   KEGG R00199

19. phosphate:oxaloacetate carboxy-lyase (adding phosphate;phosphoenolpyruvate-forming), EC 4.1.1.31
   H(+) + oxaloacetate + phosphate <=> CO(2) + H2O + phosphoenolpyruvate  (intracellular)
   Genes: NGO2020
   KEGG R00345

20. Acetate:CoA ligase (AMP-forming), EC 6.2.1.1
   diphosphate(3-) + AMP + acetyl-CoA(4-) <=> CoA + acetate + ATP  (intracellular)
   Genes: MetaCyc_GI2G_1124_MONOMER
   KEGG R00235

21. ATP:acetate phosphotransferase, EC 2.7.2.1, 2.7.2.15
   acetyl phosphate(2-) + ADP <=> acetate + ATP  (intracellular)
   Genes: NGO0977 or NGO1521 or MetaCyc_GI2G_905_MONOMER or MetaCyc_GI2G_1425_MONOMER
   KEGG R00315